Lactobacillus fermentum strain DSM 20055 (Tjmoutinho/Lactobacillus): Ubiquinone and other terpenoid-quinone biosynthesis
Organism: Limosilactobacillus fermentum
10 reactions and 8 genes.
The model file names no subsystems; reactions are grouped by the subsystem or pathway that their identifiers have in BiGG, VMH, KEGG or MetaCyc, so a group may be only a fragment of its pathway.

reaction | equation | compartment | EC | gene rule | PMID
L-Tyrosine:2-oxoglutarate aminotransferase | 2-Oxoglutarate + L-Tyrosine ⇌ L-Glutamate + p-hydroxyphenylpyruvate | cytosol | 2.6.1.1, 2.6.1.5, 2.6.1.57 | (1613__SBML_DOT(SBML_DOT__peg_._1162 or 1613__SBML_DOT(SBML_DOT__peg_._271 or 1613__SBML_DOT(SBML_DOT__peg_._64) or 1613__SBML_DOT(SBML_DOT__peg_._271 or 1613__SBML_DOT(SBML_DOT__peg_._1055 | -
(1R,6R)-6-hydroxy-2-succinylcyclohexa-2,4-diene-1-carboxylate hydrolyase (2-succinylbenzoate-forming) | SHCHC → H2O + Succinylbenzoate | cytosol | 4.2.1.113 | 1613__SBML_DOT(SBML_DOT__peg_._826 | -
O-Succinylbenzoate:CoA ligase (AMP-forming) | ATP + CoA + Succinylbenzoate → PPi + AMP + H+ + Succinylbenzoyl-CoA | cytosol | 6.2.1.26 | 1613__SBML_DOT(SBML_DOT__peg_._798 | -
4-(2-carboxyphenyl)-4-oxobutanoyl-CoA dehydratase (cyclizing) | H+ + Succinylbenzoyl-CoA → H2O + 1,4-Dihydroxy-2-naphthoyl-CoA | cytosol | 4.1.3.36 | 1613__SBML_DOT(SBML_DOT__peg_._799 | -
S-adenosyl-L-methionine:3-(all-trans-octaprenyl)benzene-1,2-diol 2-O-methyltransferase | S-Adenosyl-L-methionine + 2-Octaprenyl-6-hydroxyphenol → S-Adenosyl-homocysteine + H+ + 2-Octaprenyl-6-methoxyphenol | cytosol | 2.1.1.222 | - | -
rxn03397_c | S-Adenosyl-L-methionine + 2-Octaprenyl-6-methoxy-1,4-benzoquinone → S-Adenosyl-homocysteine + H+ + 2-Octaprenyl-3-methyl-6-methoxy-1,4-benzoquinone | cytosol | 2.1.1.201 | - | -
2-Octaprenyl-3-methyl-6-methoxy-1,4-benzoquinone ,NADPH2:oxygen oxidoreductase | NADPH + O2 + H+ + 2-Octaprenyl-3-methyl-6-methoxy-1,4-benzoquinone → H2O + NADP + 2-Octaprenyl-3-methyl-5-hydroxy-6-methoxy-1,4-benzoquinone | cytosol | 1.14.13.- | - | -
3-demethylubiquinone-9 3-o-methyltransferase | S-Adenosyl-L-methionine + 2-Octaprenyl-3-methyl-5-hydroxy-6-methoxy-1,4-benzoquinone → S-Adenosyl-homocysteine + H+ + Ubiquinone-8 | cytosol | 2.1.1.64 | - | -
all-trans-octaprenyl-diphosphate:4-hydroxybenzoate 3-octaprenyltransferase | 4-Hydroxybenzoate + Farnesylfarnesylgeraniol → PPi + H+ + 3-Octaprenyl-4-hydroxybenzoate | cytosol | 2.5.1.-, 2.5.1.39 | - | -
3-octaprenyl-4-hydroxybenzoate carboxy-lyase | H+ + 3-Octaprenyl-4-hydroxybenzoate → CO2 + 2-Octaprenylphenol | cytosol | 4.1.1.- | - | -